bin.2 (chinnyy/Gapseq_sponge_MAGs): Nicotinate and nicotinamide metabolism
Organism: an organism or community that the file does not name
6 reactions.
The model file names no subsystems; reactions are grouped by the subsystem or pathway that their identifiers have in BiGG, VMH, KEGG or MetaCyc, so a group may be only a fragment of its pathway.

reaction | equation | compartment | EC | gene rule | PMID
ATP:NAD+ 2'-phosphotransferase | NAD + ATP => H+ + NADP + ADP | cytosol | 2.7.1.23 | - | -
Nicotinate D-ribonucleotide:diphosphate phosphoribosyltransferase | PRPP + Niacin => PPi + Nicotinate ribonucleotide | cytosol | 6.3.4.21, 2.4.2.11 | - | -
ATP:nicotinamide-nucleotide adenylyltransferase | ATP + Nicotinate ribonucleotide <=> Deamido-NAD + PPi | cytosol | 2.7.7.18 | - | -
Nicotinate-nucleotide:pyrophosphate phosphoribosyltransferase (carboxylating) | H+ + PRPP + Quinolinate => CO2 + PPi + Nicotinate ribonucleotide | cytosol | 2.4.2.19 | - | -
NAD+ phosphohydrolase | NAD + H2O => 2 H+ + AMP + Nicotinamide ribonucleotide | cytosol | 3.6.1.23, 3.6.1.9, 3.6.1.19 | - | -
Nicotinamide ribonucleotide phosphohydrolase | H2O + Nicotinamide ribonucleotide => Phosphate + N-Ribosylnicotinamide | cytosol | 3.1.3.5 | - | -